EColiCore2 (ECC2) (cnapy-org/CNApy): Purine and Pyrimidine Biosynthesis
Organism: Escherichia coli str. K-12 substr. MG1655
21 reactions and 19 genes.
The model file names no subsystems; reactions are grouped by the subsystem or pathway that their identifiers have in BiGG, VMH, KEGG or MetaCyc, so a group may be only a fragment of its pathway.

1. Adenylosuccinate synthase (ADSS), EC 6.3.4.4
   L-Aspartate + GTP + IMP -> N6-(1,2-Dicarboxyethyl)-AMP + GDP + 2 H+ + Phosphate  (cytosol)
   Genes: purA [b4177]

2. Adenylsuccinate lyase (ADSL1r), EC 4.3.2.2
   N6-(1,2-Dicarboxyethyl)-AMP <-> AMP + Fumarate  (cytosol)
   Genes: purB [b1131]

3. Adenylosuccinate lyase (ADSL2r), EC 4.3.2.2
   (S)-2-[5-Amino-1-(5-phospho-D-ribosyl)imidazole-4-carboxamido]succinate <-> 5-Amino-1-(5-Phospho-D-ribosyl)imidazole-4-carboxamide + Fumarate  (cytosol)
   Genes: purB [b1131]

4. Phosphoribosylaminoimidazolecarboxamide formyltransferase (AICART), EC 2.1.2.3
   10-Formyltetrahydrofolate + 5-Amino-1-(5-Phospho-D-ribosyl)imidazole-4-carboxamide <-> 5-Formamido-1-(5-phospho-D-ribosyl)imidazole-4-carboxamide + 5,6,7,8-Tetrahydrofolate  (cytosol)
   Genes: purH [b4006]

5. IMP cyclohydrolase (IMPC), EC 2.1.2.3, 3.5.4.10
   H2O + IMP <-> 5-Formamido-1-(5-phospho-D-ribosyl)imidazole-4-carboxamide  (cytosol)
   Genes: purH [b4006]

6. Phosphoribosylglycinamide formyltransferase (GARFT), EC 2.1.2.2
   10-Formyltetrahydrofolate + N1-(5-Phospho-D-ribosyl)glycinamide <-> N2-Formyl-N1-(5-phospho-D-ribosyl)glycinamide + H+ + 5,6,7,8-Tetrahydrofolate  (cytosol)
   Genes: purN [b2500]

7. Phosphoribosylformylglycinamidine synthase (PRFGS), EC 6.3.5.3
   ATP + N2-Formyl-N1-(5-phospho-D-ribosyl)glycinamide + L-Glutamine + H2O -> ADP + 2-(Formamido)-N1-(5-phospho-D-ribosyl)acetamidine + L-Glutamate + H+ + Phosphate  (cytosol)
   Genes: purL [b2557]

8. Phosphoribosylaminoimidazole synthase (PRAIS), EC 6.3.3.1
   ATP + 2-(Formamido)-N1-(5-phospho-D-ribosyl)acetamidine -> ADP + 5-amino-1-(5-phospho-D-ribosyl)imidazole + 2 H+ + Phosphate  (cytosol)
   Genes: purM [b2499]

9. Phosphoribosylaminoimidazole carboxylase (AIRC2), EC 6.3.4.18
   5-amino-1-(5-phospho-D-ribosyl)imidazole + ATP + Bicarbonate -> 5-phosphoribosyl-5-carboxyaminoimidazole + ADP + H+ + Phosphate  (cytosol)
   Genes: purK [b0522]

10. Phosphoribosylaminoimidazole carboxylase (mutase rxn) (AIRC3), EC 5.4.99.18
   5-amino-1-(5-phospho-D-ribosyl)imidazole-4-carboxylate <-> 5-phosphoribosyl-5-carboxyaminoimidazole  (cytosol)
   Genes: purE [b0523]

11. Fumarate dependent DHORD (DHORDfum), EC 1.3.98.1
   (S)-Dihydroorotate + Fumarate -> Orotate + Succinate  (cytosol)

12. Orotate phosphoribosyltransferase (ORPT), EC 2.4.2.10
   Orotidine 5'-phosphate + Diphosphate <-> Orotate + 5-Phospho-alpha-D-ribose 1-diphosphate  (cytosol)
   Genes: pyrE [b3642]

13. Glutamine phosphoribosyldiphosphate amidotransferase (GLUPRT), EC 2.4.2.14
   L-Glutamine + H2O + 5-Phospho-alpha-D-ribose 1-diphosphate -> L-Glutamate + Diphosphate + 5-Phospho-beta-D-ribosylamine  (cytosol)
   Genes: purF [b2312]

14. Phosphoribosylglycinamide synthase (PRAGSr), EC 6.3.4.13
   ATP + Glycine + 5-Phospho-beta-D-ribosylamine <-> ADP + N1-(5-Phospho-D-ribosyl)glycinamide + H+ + Phosphate  (cytosol)
   Genes: purD [b4005]

15. Aspartate carbamoyltransferase (ASPCT), EC 2.1.3.2
   L-Aspartate + Carbamoyl phosphate -> N-Carbamoyl-L-aspartate + H+ + Phosphate  (cytosol)
   Genes: (pyrI [b4244] and pyrB [b4245]) or pyrB [b4245]

16. Dihydroorotase (DHORTS), EC 3.5.2.3
   (S)-Dihydroorotate + H2O <-> N-Carbamoyl-L-aspartate + H+  (cytosol)
   Genes: pyrC [b1062]

17. CTP synthase (glutamine) (CTPS2), EC 6.3.4.2
   ATP + L-Glutamine + H2O + UTP -> ADP + CTP + L-Glutamate + 2 H+ + Phosphate  (cytosol)
   Genes: pyrG [b2780]

18. IMP dehydrogenase (IMPD), EC 1.1.1.205
   H2O + IMP + NAD+ -> H+ + NADH + Xanthosine 5'-phosphate  (cytosol)
   Genes: guaB [b2508]

19. GMP synthase (GMPS2), EC 6.3.5.2
   ATP + L-Glutamine + H2O + Xanthosine 5'-phosphate -> AMP + L-Glutamate + GMP + 2 H+ + Diphosphate  (cytosol)
   Genes: guaA [b2507]

20. Orotidine-5'-phosphate decarboxylase (OMPDC), EC 4.1.1.23
   H+ + Orotidine 5'-phosphate -> CO2 + UMP  (cytosol)
   Genes: pyrF [b1281]

21. Phosphoribosylaminoimidazolesuccinocarboxamide synthase (PRASCSi), EC 6.3.2.6
   5-amino-1-(5-phospho-D-ribosyl)imidazole-4-carboxylate + L-Aspartate + ATP -> (S)-2-[5-Amino-1-(5-phospho-D-ribosyl)imidazole-4-carboxamido]succinate + ADP + H+ + Phosphate  (cytosol)
   Genes: purC [b2476]

Genes: purB, purA, purH, purK, purE, pyrI, pyrB, pyrG, pyrC, purN, purF, guaA, guaB, pyrF, pyrE, purD, purM, purC, purL